Aminobenzoate degradation in Listeria monocytogenes FSL R2-561
Subsystem of Path2Models BMID000000142416, a genome-scale metabolic model of Listeria monocytogenes FSL R2-561. It holds 2 reactions and 3 genes.
The model assigns no subsystems; reactions are grouped by the KEGG pathway of their KEGG reaction, so a group may be only a fragment of its pathway. Arrows are two-way because the pipeline did not curate directions.

1. Benzoyl phosphate phosphohydrolase (MNXR59251_i), EC 3.6.1.7
   H2O + Benzoyl phosphate <=> 2 H(+) + benzoate + phosphate  (intracellular)
   Genes: LMKG_00835

2. Acylamide aminohydrolase (MNXR9831_i), EC 3.5.1.13, 3.5.1.4, 3.5.5.1
   H2O + benzamide <=> NH4(+) + benzoate  (intracellular)
   Genes: LMKG_02448 or LMKG_02903

Genes: LMKG_00835, LMKG_02448, LMKG_02903